Cardiolipin Biosynthesis CL(10:0/i-15:0/i-17:0/18:2(9Z,11Z)) (PW183277)

Organism: Homo sapiens
Category: Metabolic

Summary:
Cardiolipin (CL) is an important component of the inner mitochondrial membrane where it constitutes about 20% of the total lipid composition. It is essential for the optimal function of numerous enzymes that are involved in mitochondrial energy metabolism (Wikipedia). Cardiolipin biosynthesis occurs mainly in the mitochondria, but there also exists an alternative synthesis route for CDP-diacylglycerol that takes place in the endoplasmic reticulum. This second route may supplement this pathway. All membrane-localized enzymes are coloured dark green in the image. First, dihydroxyacetone phosphate (or glycerone phosphate) from glycolysis is used by the cytosolic enzyme glycerol-3-phosphate dehydrogenase [NAD(+)] to synthesize sn-glycerol 3-phosphate. Second, the mitochondrial outer membrane enzyme glycerol-3-phosphate acyltransferase esterifies an acyl-group to the sn-1 position of sn-glycerol 3-phosphate to form 1-acyl-sn-glycerol 3-phosphate (lysophosphatidic acid or LPA). Third, the enzyme 1-acyl-sn-glycerol-3-phosphate acyltransferase converts LPA into phosphatidic acid (PA or 1,2-diacyl-sn-glycerol 3-phosphate) by esterifying an acyl-group to the sn-2 position of the glycerol backbone. PA is then transferred to the inner mitochondrial membrane to continue cardiolipin synthesis. Fourth, magnesium-dependent phosphatidate cytidylyltransferase catalyzes the conversion of PA into CDP-diacylglycerol. Fifth, CDP-diacylglycerol--glycerol-3-phosphate 3-phosphatidyltransferase synthesizes phosphatidylglycerophosphate (PGP). Sixth, phosphatidylglycerophosphatase and protein-tyrosine phosphatase dephosphorylates PGP to form phosphatidylglycerol (PG). Last, cardiolipin synthase catalyzes the synthesis of cardiolipin by transferring a phosphatidyl group from a second CDP-diacylglycerol to PG. It requires a divalent metal cation cofactor.

Reactions among these elements:
1. Dihydroxyacetone phosphate + NADH => Glycerol 3-phosphate + NAD; enzyme: Glycerol-3-phosphate dehydrogenase [NAD(+)], cytoplasmic (GPD1)
2. Decanoyl-CoA + Glycerol 3-phosphate => Coenzyme A + LysoPA(10:0/0:0); enzyme: Glycerol-3-phosphate acyltransferase (GPAM), glycerol-3-phosphate acyltransferase
3. LysoPA(10:0/0:0) + Isopentadecanoyl-CoA => Coenzyme A + PA(10:0/i-15:0); enzyme: 1-Acyl-sn-glycerol-3-phosphate acyltransferase epsilon

Proteins:
Glycerol-3-phosphate dehydrogenase [NAD(+)], cytoplasmic (GPD1, P21695); 1-Acyl-sn-glycerol-3-phosphate acyltransferase epsilon (AGPAT5, Q9NUQ2); Phosphatidate cytidylyltransferase 2 (CDS2, O95674); CDP-diacylglycerol--glycerol-3-phosphate 3-phosphatidyltransferase, mitochondrial (PGS1, Q32NB8); Phosphatidylglycerophosphatase and protein-tyrosine phosphatase 1 (PTPMT1, Q8WUK0); Cardiolipin synthase (CRLS1, Q9UJA2); Glycerol-3-phosphate acyltransferase

Genes in the diagram:
GPAM

Metabolites:
CDP-DG(i-17:0/18:2(9Z,11Z)); Coenzyme A; Cytidine monophosphate; Cytidine triphosphate; Decanoyl-CoA; Dihydroxyacetone phosphate; Glycerol 3-phosphate; Hydrogen Ion; Isopentadecanoyl-CoA; LysoPA(10:0/0:0); NAD; NADH; PA(10:0/i-15:0); PG(16:0/16:0); Phosphate; Pyrophosphate; Water

References:
PMID 16678169, PMID 21173190, PMID 22409430, PMID 18238778